A KEGG organism pathway
Organism: Achromobacter pestifer (Prokaryotes > Bacteria > Betaproteobacteria > Achromobacter) (part 10 of 10)
Derived from the reference map by orthology, which does not show that the pathway is active here.

## Further reactions
  2-Keto-D-gluconic acid <=> D-Gluconic acid. D-Gluconic acid + FAD <=> 2-Keto-D-gluconic acid + FADH2 (R01741, EC 1.1.99.3). Catalysed by gluconate 2-dehydrogenase alpha chain: FOC84_27145; gluconate 2-dehydrogenase gamma chain: FOC84_27140; gluconate 2-dehydrogenase (acceptor) , cytochrome c subunit: FOC84_27150.
  O-Acetyl-L-homoserine <=> L-Homoserine. Acetyl-CoA + L-Homoserine <=> CoA + O-Acetyl-L-homoserine (R01776, EC 2.3.1.31). Catalysed by homoserine O-acetyltransferase/O-succinyltransferase: FOC84_05225, FOC84_10120.
  O-Acetyl-L-homoserine <=> L-Homocysteine. O-Acetyl-L-homoserine + Thiosulfate + Thioredoxin + H+ <=> L-Homocysteine + Sulfite + Thioredoxin disulfide + Acetate (R02026). Catalysed by O-acetylhomoserine (thiol)-lyase: FOC84_02785, FOC84_30840.
  Imidazole-4-acetaldehyde <=> Imidazole-4-acetate. Imidazole-4-acetaldehyde + NAD+ + H2O <=> Imidazole-4-acetate + NADH + H+ (R04065, EC 1.2.1.3). Catalysed by aldehyde dehydrogenase (NAD+): FOC84_32720.
  (S)-Lactaldehyde <=> Methylglyoxal. (S)-Lactaldehyde + NAD+ <=> Methylglyoxal + NADH + H+ (R10715, EC 1.1.1.6). Catalysed by glycerol dehydrogenase: FOC84_21635.
  Nicotinamide-beta-riboside <=> Nicotinamide D-ribonucleotide. Nicotinamide D-ribonucleotide + H2O <=> Nicotinamide-beta-riboside + Orthophosphate (R02323, EC 3.1.3.5). Catalysed by 5'-nucleotidase: FOC84_09725; 5'/3'-nucleotidase: surE; 5'-nucleotidase / UDP-sugar diphosphatase: FOC84_11465.
  Nicotinamide D-ribonucleotide <=> NAD+. NAD+ + H2O <=> AMP + Nicotinamide D-ribonucleotide (R00103, EC 3.6.1.22). Catalysed by NAD+ diphosphatase: nudC.
  Nicotinamide D-ribonucleotide <=> NAD+. ATP + Nicotinamide D-ribonucleotide <=> Diphosphate + NAD+ (R00137, EC 2.7.7.18). Catalysed by nicotinate-nucleotide adenylyltransferase: nadD.
  Nicotinamide D-ribonucleotide <=> Nicotinate D-ribonucleotide. Nicotinamide D-ribonucleotide + H2O <=> Nicotinate D-ribonucleotide + Ammonia (R02322, EC 3.5.1.42). Catalysed by nicotinamide-nucleotide amidase: FOC84_18110.
  2,4-Diketo-3-deoxy-L-fuconate <=> (S)-Lactate. 2,4-Diketo-3-deoxy-L-fuconate + H2O <=> (S)-Lactate + Pyruvate (R10691, EC 3.7.1.26). Catalysed by 2,4-didehydro-3-deoxy-L-rhamnonate hydrolase: FOC84_18160.
  Deoxyuridine <=> dUMP. dUMP + H2O <=> Deoxyuridine + Orthophosphate (R02102, EC 3.1.3.5). Catalysed by 5'-nucleotidase: FOC84_09725; 5'/3'-nucleotidase: surE; 5'-nucleotidase / UDP-sugar diphosphatase: FOC84_11465.
  Deoxyuridine <=> Uracil. Deoxyuridine + Orthophosphate <=> Uracil + 2-Deoxy-D-ribose 1-phosphate (R02484, EC 2.4.2.4). Catalysed by thymidine phosphorylase: FOC84_18615.
  (R)-S-Lactoylglutathione <=> Methylglyoxal. (R)-S-Lactoylglutathione <=> Glutathione + Methylglyoxal (R02530, EC 4.4.1.5). Catalysed by lactoylglutathione lyase: gloA (FOC84_07995).
  beta-D-Fructose 6-phosphate <=> alpha-D-Glucose 6-phosphate. alpha-D-Glucose 6-phosphate <=> beta-D-Fructose 6-phosphate (R02740, EC 5.3.1.9). Catalysed by glucose-6-phosphate isomerase: pgi.
  3-Oxoacyl-[acyl-carrier protein] <=> (3R)-3-Hydroxyacyl-[acyl-carrier protein]. (3R)-3-Hydroxyacyl-[acyl-carrier protein] + NADP+ <=> 3-Oxoacyl-[acyl-carrier protein] + NADPH + H+ (R02767, EC 1.1.1.100). Catalysed by 3-oxoacyl-[acyl-carrier protein] reductase: fabG, FOC84_08130, FOC84_08345, FOC84_09740, FOC84_09820, FOC84_09910, FOC84_15695, FOC84_16425, FOC84_18485, FOC84_19440, FOC84_21590, FOC84_22000, FOC84_24975, FOC84_26565, FOC84_28270, FOC84_30710, FOC84_32730, FOC84_33280.
  (3R)-3-Hydroxyacyl-[acyl-carrier protein] <=> trans-2,3-Dehydroacyl-[acyl-carrier protein]. (3R)-3-Hydroxyacyl-[acyl-carrier protein] <=> trans-2,3-Dehydroacyl-[acyl-carrier protein] + H2O (R10208, EC 4.2.1.59). Catalysed by 3-hydroxyacyl-[acyl-carrier-protein] dehydratase: fabZ.
  UDP-N-acetylmuramoyl-L-alanine <=> UDP-N-acetylmuramoyl-L-alanyl-D-glutamate. ATP + UDP-N-acetylmuramoyl-L-alanine + D-Glutamate <=> ADP + Orthophosphate + UDP-N-acetylmuramoyl-L-alanyl-D-glutamate (R02783, EC 6.3.2.9). Catalysed by UDP-N-acetylmuramoylalanine--D-glutamate ligase: FOC84_08430.
  UDPMurNAc(oyl-L-Ala-D-gamma-Glu-L-Lys-D-Ala-D-Ala) <=> MurAc(oyl-L-Ala-D-gamma-Glu-L-Lys-D-Ala-D-Ala)-diphospho-undecaprenol. UDPMurNAc(oyl-L-Ala-D-gamma-Glu-L-Lys-D-Ala-D-Ala) + di-trans,poly-cis-Undecaprenyl phosphate <=> UMP + MurAc(oyl-L-Ala-D-gamma-Glu-L-Lys-D-Ala-D-Ala)-diphospho-undecaprenol (R05629, EC 2.7.8.13). Catalysed by phospho-N-acetylmuramoyl-pentapeptide-transferase: FOC84_08435.
  MurAc(oyl-L-Ala-D-gamma-Glu-L-Lys-D-Ala-D-Ala)-diphospho-undecaprenol <=> Undecaprenyl-diphospho-N-acetylmuramoyl-(N-acetylglucosamine)-L-alanyl-gamma-D-glutamyl-L-lysyl-D-alanyl-D-alanine. MurAc(oyl-L-Ala-D-gamma-Glu-L-Lys-D-Ala-D-Ala)-diphospho-undecaprenol + UDP-N-acetyl-alpha-D-glucosamine <=> Undecaprenyl-diphospho-N-acetylmuramoyl-(N-acetylglucosamine)-L-alanyl-gamma-D-glutamyl-L-lysyl-D-alanyl-D-alanine + UDP (R05662, EC 2.4.1.227). Catalysed by UDP-N-acetylglucosamine--N-acetylmuramyl-(pentapeptide) pyrophosphoryl-undecaprenol N-acetylglucosamine transferase: murG.
  XTP <=> Xanthosine 5'-phosphate. XTP + H2O <=> Xanthosine 5'-phosphate + Diphosphate (R02720, EC 3.6.1.66). Catalysed by XTP/dITP diphosphohydrolase: rdgB.
  Pantetheine <=> Pantetheine 4'-phosphate. ATP + Pantetheine <=> ADP + Pantetheine 4'-phosphate (R02971, EC 2.7.1.33). Catalysed by type III pantothenate kinase: FOC84_13820.
  3-Mercaptolactate <=> Mercaptopyruvate. 3-Mercaptolactate + NAD+ <=> Mercaptopyruvate + NADH + H+ (R03104, EC 1.1.1.27). Catalysed by L-lactate dehydrogenase: FOC84_14405.
  UDP-N-acetylmuramoyl-L-alanine <=> UDP-N-acetylmuramate. ATP + UDP-N-acetylmuramate + L-Alanine <=> ADP + Orthophosphate + UDP-N-acetylmuramoyl-L-alanine (R03193, EC 6.3.2.8). Catalysed by UDP-N-acetylmuramate--alanine ligase: FOC84_08415.
  4-Trimethylammoniobutanal <=> 4-Trimethylammoniobutanoate. 4-Trimethylammoniobutanal + NAD+ + H2O <=> 4-Trimethylammoniobutanoate + NADH + H+ (R03283, EC 1.2.1.3). Catalysed by aldehyde dehydrogenase (NAD+): FOC84_32720.
  3-(2,3-Dihydroxyphenyl)propanoate <=> 2-Hydroxy-6-oxonona-2,4-diene-1,9-dioate. 3-(2,3-Dihydroxyphenyl)propanoate + Oxygen <=> 2-Hydroxy-6-oxonona-2,4-diene-1,9-dioate (R04376, EC 1.13.11.16). Catalysed by 2,3-dihydroxyphenylpropionate 1,2-dioxygenase: FOC84_18720.
  2-Carboxy-2,5-dihydro-5-oxofuran-2-acetate <=> 2-Oxo-2,3-dihydrofuran-5-acetate. 2-Carboxy-2,5-dihydro-5-oxofuran-2-acetate <=> 2-Oxo-2,3-dihydrofuran-5-acetate + CO2 (R03470, EC 4.1.1.44). Catalysed by 4-carboxymuconolactone decarboxylase: FOC84_02715, FOC84_15440.
  2',3'-Cyclic AMP <=> 3'-AMP. 2',3'-Cyclic AMP + H2O <=> 3'-AMP (R03537, EC 3.1.4.16). Catalysed by 2',3'-cyclic-nucleotide 2'-phosphodiesterase / 3'-nucleotidase: FOC84_25960.
  3'-AMP <=> Adenosine. 3'-AMP + H2O <=> Adenosine + Orthophosphate (R01562, EC 3.1.3.6). Catalysed by 2',3'-cyclic-nucleotide 2'-phosphodiesterase / 3'-nucleotidase: FOC84_25960; 5'/3'-nucleotidase: surE.
  2',3'-Cyclic UMP <=> 3'-UMP. 2',3'-Cyclic UMP + H2O <=> 3'-UMP (R03538, EC 3.1.4.16). Catalysed by 2',3'-cyclic-nucleotide 2'-phosphodiesterase / 3'-nucleotidase: FOC84_25960.
  3'-UMP <=> Uridine. 3'-UMP + H2O <=> Uridine + Orthophosphate (R01877, EC 3.1.3.6). Catalysed by 2',3'-cyclic-nucleotide 2'-phosphodiesterase / 3'-nucleotidase: FOC84_25960; 5'/3'-nucleotidase: surE.
  Carbamate <=> Carbamoyl phosphate. ATP + Carbamate <=> ADP + Carbamoyl phosphate (R01395, EC 6.3.5.5). Catalysed by carbamoyl-phosphate synthase large subunit: carB; carbamoyl-phosphate synthase small subunit: carA.
  Hydrogen selenide <=> Selenophosphoric acid. ATP + Hydrogen selenide + H2O <=> AMP + Selenophosphoric acid + Orthophosphate (R03595, EC 2.7.9.3). Catalysed by selenide, water dikinase: selD (FOC84_11205).
  Selenophosphoric acid <=> L-Selenocysteinyl-tRNA(Sec). L-Seryl-tRNA(Sec) + Selenophosphoric acid <=> L-Selenocysteinyl-tRNA(Sec) + Orthophosphate (R08219, EC 2.9.1.1). Catalysed by L-seryl-tRNA(Ser) seleniumtransferase: FOC84_11230.
  Glutaminyl-tRNA <=> L-Glutamine. ATP + L-Glutamine + tRNA(Gln) <=> AMP + Diphosphate + Glutaminyl-tRNA (R03652, EC 6.1.1.18). Catalysed by glutaminyl-tRNA synthetase: FOC84_07480.
  Phylloquinone <=> Phylloquinol. Phylloquinone + NADH + H+ <=> Phylloquinol + NAD+ (R03816, EC 1.6.5.2). Catalysed by NAD(P)H dehydrogenase (quinone): FOC84_18405; NAD(P)H dehydrogenase (quinone): FOC84_26805.
  Glutaminyl-tRNA <=> L-Glutamyl-tRNA(Gln). Glutaminyl-tRNA + L-Glutamate + Orthophosphate + ADP <=> L-Glutamyl-tRNA(Gln) + L-Glutamine + ATP + H2O (R03905, EC 6.3.5.7). Catalysed by aspartyl-tRNA(Asn)/glutamyl-tRNA(Gln) amidotransferase subunit A: FOC84_00285, FOC84_00805, FOC84_12700, FOC84_14000, gatA (FOC84_14370), FOC84_15850, FOC84_17635, FOC84_25415, FOC84_28500; aspartyl-tRNA(Asn)/glutamyl-tRNA(Gln) amidotransferase subunit B: gatB (FOC84_14365); aspartyl-tRNA(Asn)/glutamyl-tRNA(Gln) amidotransferase subunit C: gatC (FOC84_14375).
  2',3'-Cyclic CMP <=> 3'-CMP. 2',3'-Cyclic CMP + H2O <=> 3'-CMP (R03929, EC 3.1.4.16). Catalysed by 2',3'-cyclic-nucleotide 2'-phosphodiesterase / 3'-nucleotidase: FOC84_25960.
  3'-CMP <=> Cytidine. 3'-CMP + H2O <=> Cytidine + Orthophosphate (R02370, EC 3.1.3.6). Catalysed by 2',3'-cyclic-nucleotide 2'-phosphodiesterase / 3'-nucleotidase: FOC84_25960; 5'/3'-nucleotidase: surE.
  2-Hydroxyglutarate <=> 2-Hydroxyglutaryl-CoA. Acetyl-CoA + 2-Hydroxyglutarate <=> Acetate + 2-Hydroxyglutaryl-CoA (R04000, EC 2.8.3.12). Catalysed by glutaconate CoA-transferase, subunit A: FOC84_23265; glutaconate CoA-transferase, subunit B: FOC84_23270.
  3-Hydroxyisovaleryl-CoA <=> 3-Methylcrotonyl-CoA. 3-Hydroxyisovaleryl-CoA <=> 3-Methylcrotonyl-CoA + H2O (R04137, EC 4.2.1.17). Catalysed by enoyl-CoA hydratase: FOC84_10975; 3-hydroxyacyl-CoA dehydrogenase / enoyl-CoA hydratase / 3-hydroxybutyryl-CoA epimerase: FOC84_21310, FOC84_23370.
  2-Aminoethylphosphonate <=> Phosphonoacetaldehyde. 2-Aminoethylphosphonate + Pyruvate <=> Phosphonoacetaldehyde + L-Alanine (R04152, EC 2.6.1.37). Catalysed by 2-aminoethylphosphonate-pyruvate transaminase: FOC84_07990.
  (2S,3S)-3-Hydroxy-2-methylbutanoyl-CoA <=> 2-Methylacetoacetyl-CoA. (2S,3S)-3-Hydroxy-2-methylbutanoyl-CoA + NAD+ <=> 2-Methylacetoacetyl-CoA + NADH + H+ (R04203, EC 1.1.1.35). Catalysed by 3-hydroxyacyl-CoA dehydrogenase / enoyl-CoA hydratase / 3-hydroxybutyryl-CoA epimerase: FOC84_21310, FOC84_23370.
  (2S,3S)-3-Hydroxy-2-methylbutanoyl-CoA <=> 2-Methylbut-2-enoyl-CoA. (2S,3S)-3-Hydroxy-2-methylbutanoyl-CoA <=> 2-Methylbut-2-enoyl-CoA + H2O (R04204, EC 4.2.1.17). Catalysed by enoyl-CoA hydratase: FOC84_10975; 3-hydroxyacyl-CoA dehydrogenase / enoyl-CoA hydratase / 3-hydroxybutyryl-CoA epimerase: FOC84_21310, FOC84_23370.
  2-Methylbut-2-enoyl-CoA <=> (S)-2-Methylbutanoyl-CoA. (S)-2-Methylbutanoyl-CoA + Acceptor <=> 2-Methylbut-2-enoyl-CoA + Reduced acceptor (R03172, EC 1.3.8.1, 1.3.8.7). Catalysed by butyryl-CoA dehydrogenase: FOC84_28095; acyl-CoA dehydrogenase: FOC84_16290, FOC84_16480, FOC84_16675, FOC84_19915, FOC84_21325, FOC84_22035, FOC84_28665, FOC84_31855.
  2-Pyrone-4,6-dicarboxylate <=> (1E)-4-Oxobut-1-ene-1,2,4-tricarboxylate. 2-Pyrone-4,6-dicarboxylate + H2O <=> (1E)-4-Oxobut-1-ene-1,2,4-tricarboxylate (R04277, EC 3.1.1.57). Catalysed by 2-pyrone-4,6-dicarboxylate lactonase: FOC84_02725.
  4-Hydroxyphenylethanol <=> 4-Hydroxyphenylacetaldehyde. 4-Hydroxyphenylethanol + NAD+ <=> 4-Hydroxyphenylacetaldehyde + NADH + H+ (R04304, EC 1.1.1.90). Catalysed by aryl-alcohol dehydrogenase: FOC84_29795.
  O-1-Alk-1-enyl-2-acyl-sn-glycero-3-phosphoethanolamine <=> 1-Alkenyl-2-acylglycerol. O-1-Alk-1-enyl-2-acyl-sn-glycero-3-phosphoethanolamine + H2O <=> 1-Alkenyl-2-acylglycerol + Ethanolamine phosphate (R07381, EC 3.1.4.3). Catalysed by phospholipase C: FOC84_02540, FOC84_05160, FOC84_06320, FOC84_32435.
  O-1-Alk-1-enyl-2-acyl-sn-glycero-3-phosphoethanolamine <=> 2-Acyl-1-(1-alkenyl)-sn-glycero-3-phosphate. O-1-Alk-1-enyl-2-acyl-sn-glycero-3-phosphoethanolamine + H2O <=> 2-Acyl-1-(1-alkenyl)-sn-glycero-3-phosphate + Ethanolamine (R07385, EC 3.1.4.4). Catalysed by phospholipase D1/2: FOC84_17265.
  3-(3-Hydroxyphenyl)propanoic acid <=> 3-(2,3-Dihydroxyphenyl)propanoate. 3-(3-Hydroxyphenyl)propanoic acid + Oxygen + NADH + H+ <=> 3-(2,3-Dihydroxyphenyl)propanoate + H2O + NAD+ (R06786, EC 1.14.13.127). Catalysed by 3-(3-hydroxy-phenyl)propionate hydroxylase: FOC84_08055, FOC84_08215, FOC84_17820, FOC84_30455, FOC84_32575.
  Phenylpropanoate <=> cis-3-(Carboxy-ethyl)-3,5-cyclo-hexadiene-1,2-diol. Phenylpropanoate + Oxygen + NADH + H+ <=> cis-3-(Carboxy-ethyl)-3,5-cyclo-hexadiene-1,2-diol + NAD+ (R06782, EC 1.14.12.19). Catalysed by 3-phenylpropionate/trans-cinnamate dioxygenase ferredoxin reductase component: FOC84_00550, FOC84_06230; 3-phenylpropionate/trans-cinnamate dioxygenase ferredoxin component: FOC84_00545.
  5-Hydroxyindoleacetaldehyde <=> 5-Hydroxyindoleacetate. 5-Hydroxyindoleacetaldehyde + NAD+ + H2O <=> 5-Hydroxyindoleacetate + H+ + NADH (R04903, EC 1.2.1.3). Catalysed by aldehyde dehydrogenase (NAD+): FOC84_32720.
  L-Selenocystathionine <=> Selenohomocysteine. L-Selenocystathionine + H2O <=> Selenohomocysteine + Ammonia + Pyruvate (R04941, EC 4.4.1.13). Catalysed by cysteine-S-conjugate beta-lyase: metC.
  Selenohomocysteine <=> L-Selenomethionine. Selenohomocysteine + 5-Methyltetrahydropteroyltri-L-glutamate <=> L-Selenomethionine + Tetrahydropteroyltri-L-glutamate (R09365, EC 2.1.1.13, 2.1.1.14). Catalysed by 5-methyltetrahydrofolate--homocysteine methyltransferase: metH; 5-methyltetrahydropteroyltriglutamate--homocysteine methyltransferase: metE, FOC84_33015.
  L-Selenomethionine <=> Methaneselenol. L-Selenomethionine + H2O <=> Methaneselenol + Ammonia + 2-Oxobutanoate (R04770, EC 4.4.1.11). Catalysed by methionine-gamma-lyase: FOC84_24400, FOC84_27220.
  L-Selenomethionine <=> Selenomethionyl-tRNA(Met). ATP + L-Selenomethionine + tRNA(Met) <=> AMP + Diphosphate + Selenomethionyl-tRNA(Met) (R04773, EC 6.1.1.10). Catalysed by methionyl-tRNA synthetase: metG (FOC84_17540).
  2',3'-Cyclic GMP <=> Guanosine 3'-phosphate. 2',3'-Cyclic GMP + H2O <=> Guanosine 3'-phosphate (R05135, EC 3.1.4.16). Catalysed by 2',3'-cyclic-nucleotide 2'-phosphodiesterase / 3'-nucleotidase: FOC84_25960.
  Guanosine 3'-phosphate <=> Guanosine. Guanosine 3'-phosphate + H2O <=> Guanosine + Orthophosphate (R02148, EC 3.1.3.6). Catalysed by 2',3'-cyclic-nucleotide 2'-phosphodiesterase / 3'-nucleotidase: FOC84_25960; 5'/3'-nucleotidase: surE.
  trans-3-Chloroacrylic acid <=> trans-3-Chloroallyl aldehyde. trans-3-Chloroallyl aldehyde + H2O <=> trans-3-Chloroacrylic acid + 2 H+ (R05237, EC 1.2.1.3). Catalysed by aldehyde dehydrogenase (NAD+): FOC84_32720.
  trans-3-Chloroallyl aldehyde <=> trans-3-Chloro-2-propene-1-ol. trans-3-Chloro-2-propene-1-ol + NAD+ <=> trans-3-Chloroallyl aldehyde + NADH + H+ (R05233, EC 1.1.1.1). Catalysed by S-(hydroxymethyl)glutathione dehydrogenase / alcohol dehydrogenase: FOC84_11460; alcohol dehydrogenase, propanol-preferring: adhP, FOC84_28955.
  cis-3-Chloroacrylic acid <=> cis-3-Chloroallyl aldehyde. cis-3-Chloroallyl aldehyde + H2O <=> cis-3-Chloroacrylic acid + 2 H+ (R05238, EC 1.2.1.3). Catalysed by aldehyde dehydrogenase (NAD+): FOC84_32720.
  cis-3-Chloroallyl aldehyde <=> cis-3-Chloro-2-propene-1-ol. cis-3-Chloro-2-propene-1-ol + NAD+ <=> cis-3-Chloroallyl aldehyde + NADH + H+ (R05234, EC 1.1.1.1). Catalysed by S-(hydroxymethyl)glutathione dehydrogenase / alcohol dehydrogenase: FOC84_11460; alcohol dehydrogenase, propanol-preferring: adhP, FOC84_28955.
  Chloroacetic acid <=> Chloroacetaldehyde. Chloroacetaldehyde + NAD+ + H2O <=> Chloroacetic acid + NADH + H+ (R05286, EC 1.2.1.3). Catalysed by aldehyde dehydrogenase (NAD+): FOC84_32720.
  Chloroacetic acid <=> Glycolate. Chloroacetic acid + H2O <=> Glycolate + Hydrochloric acid (R05287, EC 3.8.1.3). Catalysed by haloacetate dehalogenase: FOC84_14035.
  Adipyl-CoA <=> 5-Carboxy-2-pentenoyl-CoA. Adipyl-CoA + FAD <=> 5-Carboxy-2-pentenoyl-CoA + FADH2 (R06943, EC 1.3.99.-). Catalysed by acyl-CoA dehydrogenase: FOC84_10800, FOC84_16305.
  2,6-Dichlorohydroquinone <=> 2-Chloromaleylacetate. 2,6-Dichlorohydroquinone + Oxygen + H2O <=> 2-Chloromaleylacetate + Hydrochloric acid (R05408, EC 1.13.11.-). Catalysed by 2,6-dichloro-p-hydroquinone 1,2-dioxygenase: FOC84_18740.
  2-Chloromaleylacetate <=> 2-Maleylacetate. 2-Chloromaleylacetate + NADH <=> 2-Maleylacetate + NAD+ + Cl- (R05355, EC 1.3.1.32). Catalysed by maleylacetate reductase: FOC84_25365.
  Fluorene <=> Fluoren-9-ol. Fluorene + Oxygen + NADH + H+ <=> Fluoren-9-ol + NAD+ + H2O (R05422, EC 1.14.12.12, 1.14.12.-). Catalysed by naphthalene 1,2-dioxygenase ferredoxin component: FOC84_07690.
  cis-2-Chloro-4-carboxymethylenebut-2-en-1,4-olide <=> 2-Chloromaleylacetate. cis-2-Chloro-4-carboxymethylenebut-2-en-1,4-olide + H2O <=> 2-Chloromaleylacetate (R05511, EC 3.1.1.45). Catalysed by carboxymethylenebutenolidase: FOC84_03440, FOC84_03525, FOC84_09555, FOC84_20140.
  4-Chlorophenol <=> 4-Chlorocatechol. 4-Chlorophenol + Oxygen + NADPH + H+ <=> 4-Chlorocatechol + NADP+ + H2O (R05441, EC 1.14.13.20). Catalysed by 2,4-dichlorophenol 6-monooxygenase: FOC84_29900.
  4-Chlorocatechol <=> 5-Chloro-2-hydroxymuconic semialdehyde. 4-Chlorocatechol + Oxygen <=> 5-Chloro-2-hydroxymuconic semialdehyde (R05406, EC 1.13.11.2). Catalysed by catechol 2,3-dioxygenase: FOC84_00340.
  1-Carboxybiuret <=> Urea-1,3-dicarboxylate. 1-Carboxybiuret + H2O <=> Urea-1,3-dicarboxylate + Ammonia (R12333, EC 3.5.1.131). Catalysed by 1-carboxybiuret hydrolase: FOC84_22940.
  L-Allothreonine <=> Glycine. L-Allothreonine <=> Glycine + Acetaldehyde (R06171, EC 4.1.2.48). Catalysed by threonine aldolase: ltaE, FOC84_12640.
  (R,R)-Tartaric acid <=> 2-Hydroxy-3-oxosuccinate. (R,R)-Tartaric acid + NAD+ <=> 2-Hydroxy-3-oxosuccinate + NADH + H+ (R06180, EC 1.1.1.93). Catalysed by tartrate dehydrogenase/decarboxylase / D-malate dehydrogenase: FOC84_02340, FOC84_19815.
  4'-Hydroxyacetophenone <=> 4-Hydroxyphenyl acetate. 4'-Hydroxyacetophenone + NADPH + H+ + Oxygen <=> 4-Hydroxyphenyl acetate + NADP+ + H2O (R06892, EC 1.14.13.84). Catalysed by 4-hydroxyacetophenone monooxygenase: FOC84_16990.
  Anthracene <=> Anthracene-cis-1,2-dihydrodiol. Anthracene + Oxygen + NADH + H+ <=> Anthracene-cis-1,2-dihydrodiol + NAD+ (R07704, EC 1.14.12.12). Catalysed by naphthalene 1,2-dioxygenase ferredoxin component: FOC84_07690.
  (R)-Lipoate <=> Lipoyl-AMP. ATP + (R)-Lipoate <=> Diphosphate + Lipoyl-AMP (R07770, EC 6.3.1.20). Catalysed by lipoate---protein ligase: FOC84_31475.
  5-Fluorocyclohexadiene-cis,cis-1,2-diol-1-carboxylate <=> 4-Fluorocatechol. 5-Fluorocyclohexadiene-cis,cis-1,2-diol-1-carboxylate + NAD+ <=> 4-Fluorocatechol + NADH + CO2 + H+ (R08112, EC 1.3.1.25). Catalysed by dihydroxycyclohexadiene carboxylate dehydrogenase: FOC84_03560.
  4-Fluorocatechol <=> 3-Fluoro-cis,cis-muconate. 4-Fluorocatechol + Oxygen <=> 3-Fluoro-cis,cis-muconate (R08115, EC 1.13.11.1). Catalysed by catechol 1,2-dioxygenase: FOC84_03570, FOC84_30100.
  3-Fluoro-cis,cis-muconate <=> 4-Fluoromuconolactone (R08116, EC 5.5.1.1). Catalysed by muconate cycloisomerase: FOC84_03575.
  4-Fluoromuconolactone <=> 2-Maleylacetate. 4-Fluoromuconolactone + H2O <=> 2-Maleylacetate + Hydrofluoric acid (R08121, EC 3.1.1.45). Catalysed by carboxymethylenebutenolidase: FOC84_03440, FOC84_03525, FOC84_09555, FOC84_20140.
  4-Fluorocyclohexadiene-cis,cis-1,2-diol-1-carboxylate <=> 4-Fluorocatechol. 4-Fluorocyclohexadiene-cis,cis-1,2-diol-1-carboxylate + NAD+ <=> 4-Fluorocatechol + NADH + CO2 + H+ (R08113, EC 1.3.1.25). Catalysed by dihydroxycyclohexadiene carboxylate dehydrogenase: FOC84_03560.
  Biotin sulfoxide <=> Biotin. Biotin sulfoxide + NADPH + H+ <=> Biotin + NADP+ + H2O (R10127, EC 1.-.-.-). Catalysed by biotin/methionine sulfoxide reductase: FOC84_16435.
  2-Dehydro-3-deoxy-L-fuconate <=> 2,4-Diketo-3-deoxy-L-fuconate. 2-Dehydro-3-deoxy-L-fuconate + NAD+ <=> 2,4-Diketo-3-deoxy-L-fuconate + NADH + H+ (R10690, EC 1.1.1.434). Catalysed by 2-dehydro-3-deoxy-L-fuconate 4-dehydrogenase: FOC84_18155.
  Propane-1,2-diol <=> Hydroxyacetone. Propane-1,2-diol + NAD+ <=> Hydroxyacetone + NADH + H+ (R10717, EC 1.1.1.6). Catalysed by glycerol dehydrogenase: FOC84_21635.
  (S)-2-Aminobutanoate <=> 2-Oxobutanoate. (S)-2-Aminobutanoate + 2-Oxoglutarate <=> 2-Oxobutanoate + L-Glutamate (R10991, EC 2.6.1.42). Catalysed by branched-chain amino acid aminotransferase: FOC84_05050, FOC84_07340.
  (S)-2-Aminobutanoate <=> gamma-L-Glutamyl-L-2-aminobutyrate. ATP + L-Glutamate + (S)-2-Aminobutanoate <=> ADP + Orthophosphate + gamma-L-Glutamyl-L-2-aminobutyrate (R10993, EC 6.3.2.2). Catalysed by glutamate---cysteine ligase: FOC84_10175.
  gamma-L-Glutamyl-L-2-aminobutyrate <=> Ophthalmate. ATP + gamma-L-Glutamyl-L-2-aminobutyrate + Glycine <=> ADP + Orthophosphate + Ophthalmate (R10994, EC 6.3.2.3). Catalysed by glutathione synthase: gshB.
  (R)-Lipoate <=> Enzyme N6-(lipoyl)lysine. ATP + (R)-Lipoate + [Lipoyl-carrier protein]-L-lysine <=> Protein N6-(lipoyl)lysine + AMP + Diphosphate (R11143, EC 6.3.1.20). Catalysed by lipoate---protein ligase: FOC84_31475.
  H. pylori KDO2-lipid IVA <=> Stearoyl-KDO2-lipid IVA. Octadecanoyl-[acyl-carrier protein] + H. pylori KDO2-lipid IVA <=> Stearoyl-KDO2-lipid IVA + Acyl-carrier protein (R12193, EC 2.3.1.-). Catalysed by Kdo2-lipid IVA lauroyltransferase/acyltransferase: FOC84_13985, FOC84_13990.
  Acyl-[acyl-carrier protein] <=> Acyl phosphate. Acyl-[acyl-carrier protein] + Orthophosphate <=> Acyl phosphate + Acyl-carrier protein (R12240, EC 2.3.1.274). Catalysed by phosphate acyltransferase: plsX (FOC84_04865).
  (R)-Lipoate <=> Lipoylprotein. ATP + (R)-Lipoate + Glycine cleavage system H <=> Lipoylprotein + AMP + Diphosphate (R12433, EC 6.3.1.20). Catalysed by lipoate---protein ligase: FOC84_31475.
  Dihydrolipoate <=> Dihydrolipoyl-AMP. ATP + Dihydrolipoate <=> Dihydrolipoyl-AMP + Diphosphate (R12434). Catalysed by lipoate---protein ligase: FOC84_31475.
  2-Aminoethylphosphonate <=> Phosphonoacetaldehyde. 2-Aminoethylphosphonate + Oxygen + H2O <=> Phosphonoacetaldehyde + Ammonia + Hydrogen peroxide (R13389, EC 1.5.3.27). Catalysed by 2-(methylaminoethyl)phosphonate oxidase: FOC84_03450.
  Acyl-[acyl-carrier protein] + Malonyl-[acyl-carrier protein] <=> 3-Oxoacyl-[acyl-carrier protein] + CO2 + Acyl-carrier protein (R02768, EC 2.3.1.179, 2.3.1.41). Catalysed by 3-oxoacyl-[acyl-carrier-protein] synthase I: FOC84_01155; 3-oxoacyl-[acyl-carrier-protein] synthase II: FOC84_01170, fabF.

## Other genes on the map
  ccoN (FOC84_24065): cytochrome-c oxidase, cbb3-type subunit I [K00404; EC 7.1.1.9]
  ccoO (FOC84_24070): cytochrome-c oxidase, cbb3-type subunit II [K00405]
  ccoP (FOC84_24080): cytochrome-c oxidase, cbb3-type subunit III [K00406]
  FOC84_24075: CcoQ/FixQ family Cbb3-type cytochrome c oxidase assembly chaperone [K00407]
  petA (FOC84_11950): ubiquinol-cytochrome c reductase iron-sulfur subunit [K00411; EC 7.1.1.8]
  FOC84_11955: cytochrome bc complex cytochrome b subunit [K00412]
  FOC84_11960: cytochrome c1 [K00413]
  cydX (FOC84_14550): cytochrome bd-I oxidase subunit CydX [K00424; EC 7.1.1.7]
  FOC84_25500: fatty acid desaturase [K00507; EC 1.14.19.1]
  atpB (FOC84_10960): F0F1 ATP synthase subunit [K02108]
  FOC84_10950: F0F1 ATP synthase subunit [K02109]
  atpE (FOC84_10955): F0F1 ATP synthase subunit [K02110]
  FOC84_10940: F0F1 ATP synthase subunit alpha [K02111; EC 7.1.2.2, 7.2.2.1]
  atpD (FOC84_10930): F0F1 ATP synthase subunit beta [K02112; EC 7.1.2.2, 7.2.2.1]
  FOC84_10945: F0F1 ATP synthase subunit delta [K02113]
  FOC84_10925: F0F1 ATP synthase subunit epsilon [K02114]
  atpG (FOC84_10935): F0F1 ATP synthase subunit gamma [K02115]
  ctaD (FOC84_11720): cytochrome c oxidase subunit I [K02274; EC 7.1.1.9]
  coxB (FOC84_11725): cytochrome c oxidase subunit II [K02275; EC 7.1.1.9]
  FOC84_11710: cytochrome c oxidase subunit 3 [K02276; EC 7.1.1.9]
  cyoC (FOC84_19225): cytochrome o ubiquinol oxidase subunit III [K02299]
  cyoC (FOC84_19595): cytochrome o ubiquinol oxidase subunit III [K02299]
  cyoC (FOC84_22580): cytochrome o ubiquinol oxidase subunit III [K02299]
  cyoD (FOC84_19220): cytochrome o ubiquinol oxidase subunit IV [K02300]
  cyoD (FOC84_19590): cytochrome o ubiquinol oxidase subunit IV [K02300]
  cyoD (FOC84_22575): cytochrome o ubiquinol oxidase subunit IV [K02300]
  waaC (FOC84_13805): lipopolysaccharide heptosyltransferase I [K02841; EC 2.4.99.23]
  FOC84_02470: heptosyltransferase [K02843; EC 2.4.99.24]
  FOC84_08445: penicillin-binding protein 2 [K03587; EC 3.4.16.4]
  mtgA (FOC84_09465): monofunctional biosynthetic peptidoglycan transglycosylase [K03814; EC 2.4.99.28]
  FOC84_21270: oxidoreductase [K03863]
  FOC84_18120: NAD(P)/FAD-dependent oxidoreductase [K03885; EC 1.6.5.9]
  FOC84_01255: PBP1A family penicillin-binding protein [K05366; EC 2.4.99.28, 3.4.16.4]
  FOC84_13490: PBP1A family penicillin-binding protein [K05366; EC 2.4.99.28, 3.4.16.4]
  pbpC (FOC84_25235): penicillin-binding protein 1C [K05367; EC 2.4.99.28]
  mrdA (FOC84_14395): penicillin-binding protein 2 [K05515; EC 3.4.16.4]
  FOC84_13865: D-alanyl-D-alanine carboxypeptidase [K07258; EC 3.4.16.4]
  FOC84_21870: D-alanyl-D-alanine carboxypeptidase [K07258; EC 3.4.16.4]
  dacB (FOC84_20290): D-alanyl-D-alanine carboxypeptidase/D-alanyl-D-alanine-endopeptidase [K07259; EC 3.4.16.4, 3.4.21.-]
  FOC84_27760: D-alanyl-D-alanine carboxypeptidase family protein [K07260; EC 3.4.17.14]
  FOC84_08555: c-type cytochrome [K08738]
  FOC84_30865: SCP2 sterol-binding domain-containing protein [K24843]
  FOC84_23285: fumarylacetoacetate hydrolase family protein [K29029; EC 5.3.2.2]
  FOC84_06300: alpha-hydroxy-acid oxidizing protein [K29125; EC 1.1.5.15]
  FOC84_12620: alpha-hydroxy-acid oxidizing protein [K29125; EC 1.1.5.15]
  FOC84_26455: alpha-hydroxy-acid oxidizing protein [K29125; EC 1.1.5.15]
  FOC84_29025: alpha-hydroxy-acid oxidizing protein [K29125; EC 1.1.5.15]

This pathway is Metabolic pathways - Achromobacter pestifer.
KEGG pathway apes01100

## Modules complete in this genome
  Valine/isoleucine biosynthesis, pyruvate => valine / 2-oxobutanoate => isoleucine (M00019)
  Serine biosynthesis, glycerate-3P => serine (M00020)
  Shikimate pathway, phosphoenolpyruvate + erythrose-4P => chorismate (M00022)
  Tryptophan biosynthesis, chorismate => tryptophan (M00023)
  Phenylalanine biosynthesis, chorismate => phenylpyruvate => phenylalanine (M00024)
  Tyrosine biosynthesis, chorismate => HPP => tyrosine (M00025)
  Tetrahydrofolate biosynthesis, GTP => THF (M00126)
  Fumarate reductase, prokaryotes (M00150)
  Histidine biosynthesis, PRPP => histidine (M00026)
  Ornithine biosynthesis, glutamate => ornithine (M00028)
  De novo purine biosynthesis, PRPP + glutamine => IMP (M00048)
  Adenine ribonucleotide biosynthesis, IMP => ADP,ATP (M00049)
  Guanine ribonucleotide biosynthesis, IMP => GDP,GTP (M00050)
  Pyrimidine ribonucleotide biosynthesis, UMP => UDP/UTP,CDP/CTP (M00052)
  Cytochrome c oxidase, cbb3-type (M00156)
  Ectoine biosynthesis, aspartate => ectoine (M00033)
  Deoxyribonucleotide biosynthesis, ADP/GDP/CDP/UDP => dATP/dGTP/dCTP/dUTP (M00053)
  Leucine degradation, leucine => acetoacetate + acetyl-CoA (M00036)
  beta-Oxidation, acyl-CoA synthesis (M00086)
  Polyamine biosynthesis, arginine => agmatine => putrescine => spermidine (M00133)
  CMP-KDO biosynthesis, ribulose-5P => CMP-KDO (M00063)
  ADP-LDmanHep biosynthesis, sedoheptulose-7P => ADP-LDmanHep (M00064)
  Cytochrome bd ubiquinol oxidase (M00153)
  Tyrosine degradation, tyrosine => homogentisate (M00044)
  Histidine degradation, histidine => N-formiminoglutamate => glutamate (M00045)
  NADH:quinone oxidoreductase, prokaryotes (M00144)
  Succinate dehydrogenase, prokaryotes (M00149)
  Citrate cycle, first carbon oxidation, oxaloacetate => 2-oxoglutarate (M00010)
  Citrate cycle, second carbon oxidation, 2-oxoglutarate => oxaloacetate (M00011)
  Glyoxylate cycle (M00012)
  Glycolysis, core module involving three-carbon compounds (M00002)
  Gluconeogenesis, oxaloacetate => fructose-6P (M00003)
  PRPP biosynthesis, ribose-5P => PRPP (M00005)
  NAD biosynthesis, aspartate => quinolinate => NAD (M00115)
  Ubiquinone biosynthesis, prokaryotes, chorismate (+ polyprenyl-PP) => ubiquinol (M00117)
  Glutathione biosynthesis, glutamate => glutathione (M00118)
  Pantothenate biosynthesis, valine/L-aspartate => pantothenate (M00119)
  Pentose phosphate pathway, non-oxidative phase, fructose-6P => ribose-5P (M00007)
  Citrate cycle (TCA cycle, Krebs cycle) (M00009)
  Proline biosynthesis, glutamate => proline (M00015)
  Lysine biosynthesis, succinyl-DAP pathway, aspartate => lysine (M00016)
  Threonine biosynthesis, aspartate => homoserine => threonine (M00018)
  Coenzyme A biosynthesis, pantothenate => CoA (M00120)
  Heme biosynthesis, plants and bacteria, glutamate => heme (M00121)
  Biotin biosynthesis, pimeloyl-ACP/CoA => biotin (M00123)
  Cytochrome bc1 complex respiratory unit (M00151)
  Cytochrome c oxidase, prokaryotes (M00155)
  Benzene degradation, benzene => catechol (M00548)
  Galactonate degradation, De Ley-Doudoroff pathway, galactonate => glycerate-3P (M00552)
  Glycine cleavage system (M00621)
  Cytochrome o ubiquinol oxidase (M00417)
  Dissimilatory nitrate reduction, nitrate => ammonia (M00530)
  Sulfur oxidation, SOX system, thiosulfate => sulfate (M00595)
  Catechol ortho-cleavage, catechol => 3-oxoadipate (M00568)
  Isoleucine biosynthesis, threonine => 2-oxobutanoate => isoleucine (M00570)
  Pimeloyl-ACP biosynthesis, BioC-BioH pathway, malonyl-ACP => pimeloyl-ACP (M00572)
  Catechol meta-cleavage, catechol => acetyl-CoA / 4-methylcatechol => propanoyl-CoA (M00569)
  F-type ATPase, prokaryotes and chloroplasts (M00157)
  Phosphate acetyltransferase-acetate kinase pathway, acetyl-CoA => acetate (M00579)
  Leucine biosynthesis, 2-oxoisovalerate => 2-oxoisocaproate (M00432)
  Fatty acid biosynthesis, initiation (M00082)
  Fatty acid biosynthesis, elongation (M00083)
  CAM (Crassulacean acid metabolism), dark (M00168)
  Pyruvate oxidation, pyruvate => acetyl-CoA (M00307)
  beta-Oxidation (M00087)
  Phosphatidylcholine (PC) biosynthesis, PE => PC (M00091)
  Phosphatidylethanolamine (PE) biosynthesis, PA => PS => PE (M00093)
  Arginine biosynthesis, ornithine => arginine (M00844)
  Siroheme biosynthesis, glutamyl-tRNA => siroheme (M00846)
  dTDP-L-Rha biosynthesis, Glc-1P => dTDP-L-Rha (M00793)
  Lipoic acid biosynthesis, plants and bacteria, octanoyl-ACP => dihydrolipoyl-E2/H (M00881)
  Molybdenum cofactor biosynthesis, GTP => molybdenum cofactor (M00880)
  UDP-L-FucNAc biosynthesis, UDP-GlcNAc => UDP-L-FucNAc (M00923)
  Proline degradation, proline => glutamate (M00970)
  Proline metabolism (M00972)
  UDP-GlcNAc biosynthesis, prokaryotes, Fru-6P => UDP-GlcNAc (M00909)
  Thiamine salvage pathway, HMP/HET => TMP (M00899)
  Ubiquinone biosynthesis, O2-independent, prokaryotes, chorismate (+ polyprenyl-PP) => ubiquinol (M00989)
  UDP-MurNAc biosynthesis, Fru-6P => UDP-MurNAc (M00995)
  GDP-L-Fuc biosynthesis, GDP-Man => GDP-L-Fuc (M01016)
  UDP-GalNAcA biosynthesis, UDP-GlcNAc => UDP-GalNAcA (M01036)
  PreQ1 biosynthesis, GTP => 7-Aminomethyl-7-deazaguanine (M00988)
  Alcaligin biosynthesis, putrescine => alcaligin (M01056)
  UDP-QuiNAc biosynthesis, UDP-GlcNAc => UDP-QuiNAc (M01009)
  UDP-MurNAc biosynthesis, anhMurNAc => UDP-MurNAc (M00996)
  Methylcitrate cycle (M00982)
  GDP-Man biosynthesis, Fru-6P => GDP-Man (M01000)

## Related pathways
  Glycolysis / Gluconeogenesis; Citrate cycle (TCA cycle); Pentose phosphate pathway; Pentose and glucuronate interconversions; Fructose and mannose metabolism; Galactose metabolism; Ascorbate and aldarate metabolism; Fatty acid biosynthesis; Fatty acid degradation; Ubiquinone and other terpenoid-quinone biosynthesis; Oxidative phosphorylation; Arginine biosynthesis; Purine metabolism; Pyrimidine metabolism; Alanine, aspartate and glutamate metabolism; Glycine, serine and threonine metabolism; Monobactam biosynthesis; Cysteine and methionine metabolism; Valine, leucine and isoleucine degradation; Valine, leucine and isoleucine biosynthesis; Lysine biosynthesis; Lysine degradation; Penicillin and cephalosporin biosynthesis; Arginine and proline metabolism; Carbapenem biosynthesis; Histidine metabolism; Tyrosine metabolism; Phenylalanine metabolism; Chlorocyclohexane and chlorobenzene degradation; Benzoate degradation; Fluorobenzoate degradation; Tryptophan metabolism; Phenylalanine, tyrosine and tryptophan biosynthesis; Novobiocin biosynthesis; Phenazine biosynthesis; beta-Alanine metabolism; Taurine and hypotaurine metabolism; Phosphonate and phosphinate metabolism; Selenocompound metabolism; Cyanoamino acid metabolism; D-Amino acid metabolism; Glutathione metabolism; Starch and sucrose metabolism; Amino sugar and nucleotide sugar metabolism; Streptomycin biosynthesis; Polyketide sugar unit biosynthesis; Acarbose and validamycin biosynthesis; Lipopolysaccharide biosynthesis; O-Antigen nucleotide sugar biosynthesis; Exopolysaccharide biosynthesis; Peptidoglycan biosynthesis; Teichoic acid biosynthesis; Glycerolipid metabolism; Inositol phosphate metabolism; Glycerophospholipid metabolism; Ether lipid metabolism; alpha-Linolenic acid metabolism; Sphingolipid metabolism; Pyruvate metabolism; Dioxin degradation; Xylene degradation; Toluene degradation; Polycyclic aromatic hydrocarbon degradation; Chloroalkane and chloroalkene degradation; Naphthalene degradation; Aminobenzoate degradation; Glyoxylate and dicarboxylate metabolism; Propanoate metabolism; Ethylbenzene degradation; Styrene degradation; Butanoate metabolism; C5-Branched dibasic acid metabolism; One carbon pool by folate; Methane metabolism; Thiamine metabolism; Riboflavin metabolism; Vitamin B6 metabolism; Nicotinate and nicotinamide metabolism; Pantothenate and CoA biosynthesis; Biotin metabolism; Lipoic acid metabolism; Folate biosynthesis; Atrazine degradation; Porphyrin metabolism; Terpenoid backbone biosynthesis; Carotenoid biosynthesis; Pinene, camphor and geraniol degradation; Nitrogen metabolism; Sulfur metabolism; Caprolactam degradation; Steroid degradation; Biosynthesis of various antibiotics; Biosynthesis of various plant secondary metabolites; Biosynthesis of unsaturated fatty acids
